Cardiolipin Biosynthesis CL(a-13:0/i-16:0/i-24:0/a-25:0)[rac] (SMP0440281)

Organism: Homo sapiens
Category: Metabolite Pathway / Metabolic

Description:
Cardiolipin (CL) is an important component of the inner mitochondrial membrane where it constitutes about 20% of the total lipid composition. It is essential for the optimal function of numerous enzymes that are involved in mitochondrial energy metabolism (Wikipedia). Cardiolipin biosynthesis occurs mainly in the mitochondria, but there also exists an alternative synthesis route for CDP-diacylglycerol that takes place in the endoplasmic reticulum. This second route may supplement this pathway. All membrane-localized enzymes are coloured dark green in the image. First, dihydroxyacetone phosphate (or glycerone phosphate) from glycolysis is used by the cytosolic enzyme glycerol-3-phosphate dehydrogenase [NAD(+)] to synthesize sn-glycerol 3-phosphate. Second, the mitochondrial outer membrane enzyme glycerol-3-phosphate acyltransferase esterifies an acyl-group to the sn-1 position of sn-glycerol 3-phosphate to form 1-acyl-sn-glycerol 3-phosphate (lysophosphatidic acid or LPA). Third, the enzyme 1-acyl-sn-glycerol-3-phosphate acyltransferase converts LPA into phosphatidic acid (PA or 1,2-diacyl-sn-glycerol 3-phosphate) by esterifying an acyl-group to the sn-2 position of the glycerol backbone. PA is then transferred to the inner mitochondrial membrane to continue cardiolipin synthesis. Fourth, magnesium-dependent phosphatidate cytidylyltransferase catalyzes the conversion of PA into CDP-diacylglycerol. Fifth, CDP-diacylglycerol--glycerol-3-phosphate 3-phosphatidyltransferase synthesizes phosphatidylglycerophosphate (PGP). Sixth, phosphatidylglycerophosphatase and protein-tyrosine phosphatase dephosphorylates PGP to form phosphatidylglycerol (PG). Last, cardiolipin synthase catalyzes the synthesis of cardiolipin by transferring a phosphatidyl group from a second CDP-diacylglycerol to PG. It requires a divalent metal cation cofactor.

References:
PMID 16678169, PMID 21173190, PMID 22409430, PMID 16460752, PMID 24549054, PMID 7772607, PMID 14702039, PMID 17974005